One subsystem of AGORA2 Clostridioides difficile CD37, a genome-scale metabolic model of Clostridioides difficile CD37, version 2.01: 14 reactions and 22 genes.

reaction | equation | compartment | EC | gene rule | PMID
N-Acetylneuraminate lyase | N-acetylneuraminate → N-acetyl-D-mannosamine + Pyruvate | cytosol | 4.1.3.3 | (WP_016729082.1 or MUI_RS0110385) or (MUI_RS0110385 or WP_016729082.1) | -
N-Acetyl-D-Mannosamine Kinase | N-acetyl-D-mannosamine + ATP → N-acetyl-D-mannosamine 6-phosphate(2-) + ADP + H+ | cytosol | 2.7.1.60 | MUI_RS0110405 | -
N-acetylmannosamine 6-phosphate epimerase | N-acetyl-D-mannosamine 6-phosphate(2-) ⇌ N-acetyl-D-glucosamine 6-phosphate(2-) | cytosol | 5.1.3.9 | WP_003430452.1 or MUI_RS0110380 | -
Phosphoacetylglucosamine Mutase | N-acetyl-D-glucosamine 6-phosphate(2-) ⇌ N-Acetyl-D-glucosamine 1-phosphate | cytosol | 5.4.2.3 | MUI_RS0117695 or WP_016729534.1 | -
UDP-N-Acetylglucosamine Diphosphorylase | N-Acetyl-D-glucosamine 1-phosphate + H+ + UTP → Diphosphate + UDP-N-acetyl-alpha-D-glucosamine(2-) | cytosol | 2.7.7.23 | 1125976.4.2652_5_4.peg | -
UDP-N-acetylglucosamine 2-epimerase | UDP-N-acetyl-alpha-D-glucosamine(2-) ⇌ UDP-N-acetyl-D-mannosamine | cytosol | 5.1.3.14 | MUI_RS0104170 or wecB [WP_003437003.1] | -
beta-1,4-N-acetylmannosaminyltransferase | UDP-N-acetyl-D-mannosamine + Undecaprenyl diphospho N-acetyl-glucosamine ⇌ N-Acetyl-beta-D-mannosaminyl-1,4-N-acetyl-D- glucosaminyldiphosphoundecaprenol + H+ + UDP | cytosol | 2.4.1.187 | - | -
UDP-N-acetyl-D-glucosamine 2-epimerase (Hydrolysis) | H2O + UDP-N-acetyl-alpha-D-glucosamine(2-) ⇌ N-acetyl-D-mannosamine + H+ + UDP | cytosol | 3.2.1.183, 5.1.3.14, 5.1.3.7 | wecB [WP_003437003.1] or MUI_RS0104170 | -
UDP-N-Acetylglucosamine 4-Epimerase | UDP-N-acetyl-alpha-D-glucosamine(2-) ⇌ UDP-N-acetyl-D-galactosamine(2-) | cytosol | 5.1.3.7 | WP_011861656.1 or MUI_RS0103770 | -
UDP-N-acetylglucosamine 1-carboxyvinyltransferase (EC 2.5.1.7) | Phosphoenolpyruvate + UDP-N-acetyl-alpha-D-glucosamine(2-) ⇌ phosphate + UDP-N-acetyl-3-O-(1-carboxyvinyl)-D-glucosamine | cytosol | 2.5.1.7 | murA [WP_003420721.1] or MUI_RS0112275 | -
N-Acetylglucosamine-6-Phosphate Deacetylase | N-acetyl-D-glucosamine 6-phosphate(2-) + H2O → Acetate + D-Glucosamine 6-phosphate | cytosol | 3.5.1.25 | WP_016729303.1 or MUI_RS0104285 or WP_011861065.1 or MUI_RS0114040 | -
Glucosamine-6-Phosphate Deaminase | D-Glucosamine 6-phosphate + H2O → D-Fructose 6-phosphate + Ammonium | cytosol | 3.5.99.6 | MUI_RS0104280 or nagB [WP_003437039.1] | -
Glutamine-Fructose-6-Phosphate Transaminase | D-Fructose 6-phosphate + L-glutamine → D-Glucosamine 6-phosphate + L-glutamate | cytosol | 2.6.1.16 | 1125976.4.228.peg or 1125976.4.2367.peg | -
UDPglucosamine 4-epimerase | UDP-glucosamine ⇌ UDP-galactosamine | cytosol | - | WP_011861656.1 or MUI_RS0103770 | -

Genes: MUI_RS0117695, WP_016729534.1, WP_016729082.1, MUI_RS0110385, WP_016729303.1, MUI_RS0104285, WP_011861065.1, MUI_RS0114040, WP_003430452.1, MUI_RS0110380, MUI_RS0110405, WP_011861656.1, MUI_RS0103770, MUI_RS0104280, nagB, 1125976.4.228.peg, 1125976.4.2367.peg, MUI_RS0104170, wecB, murA, MUI_RS0112275, 1125976.4.2652_5_4.peg

Subsystem: Aminosugar metabolism